AGORA 1.03 Campylobacter gracilis RM3268: Tyrosine metabolism
Organism: Campylobacter gracilis RM3268
4 reactions and 4 genes.

1. Arogenate dehydrogenase (NAD+)
   L-Arogenate + NAD+ <=> CO2 + NADH + L-tyrosine  (cytosol)
   Genes: 553220.3.peg.2083

2. Tyrosine Transaminase, EC 2.6.1.1, 2.6.1.5, 2.6.1.57
   2-Oxoglutarate + L-tyrosine <=> 3-(4-hydroxyphenyl)pyruvate + L-glutamate(1-)  (cytosol)
   Genes: 553220.3.peg.324 or 553220.3.peg.1966

3. prephenate dehydrogenase, EC 1.3.1.12
   NAD+ + Prephenate => 3-(4-hydroxyphenyl)pyruvate + CO2 + NADH  (cytosol)
   Genes: 553220.3.peg.2083

4. PrephenateNADP+ oxidoreductase(decarboxylating), EC 1.3.1.13
   NADP+ + Prephenate => 3-(4-hydroxyphenyl)pyruvate + CO2 + NADPH  (cytosol)
   Genes: g.2260.peg.1363